One subsystem of reducedModel-iJO-EX_glc(e)-aerobic (zakandrewking/optSwap), a genome-scale metabolic model of Escherichia coli str. K-12 substr. MG1655: 118 reactions.

1. E. coli biomass objective function (iJO1366) - WT - with 53.95 GAM estimate
   0.000223 10-Formyltetrahydrofolate [cytosol] + 0.000223 2-Demethylmenaquinol 8 [cytosol] + 2.5e-05 [2Fe-2S] iron-sulfur cluster [cytosol] + 0.000248 [4Fe-4S] iron-sulfur cluster [cytosol] + 0.000223 5-Methyltetrahydrofolate [cytosol] + 0.000279 Acetyl-CoA [cytosol] + 0.000223 Adenosylcobalamin [cytosol] + 0.499149 L-Alanine [cytosol] + 0.000223 S-Adenosyl-L-methionine [cytosol] + 0.28742 L-Arginine [cytosol] + 0.234232 L-Asparagine [cytosol] + 0.234232 L-Aspartate [cytosol] + 54.12 ATP [cytosol] + 0.000116 bis-molybdopterin guanine dinucleotide [cytosol] + 2e-06 Biotin [cytosol] + 0.004952 Calcium [cytosol] + 0.000223 chorismate [cytosol] + 0.004952 Chloride [cytosol] + 0.000168 CoA [cytosol] + 2.4e-05 Co2+ [cytosol] + 0.129799 CTP [cytosol] + 0.000674 Cu2+ [cytosol] + 0.088988 L-Cysteine [cytosol] + 0.024805 dATP [cytosol] + 0.025612 dCTP [cytosol] + 0.025612 dGTP [cytosol] + 0.024805 dTTP [cytosol] + 0.000223 Enterochelin [cytosol] + 0.000223 FAD [cytosol] + 0.006388 Fe2+ [cytosol] + 0.007428 Fe3+ [cytosol] + 0.255712 L-Glutamine [cytosol] + 0.255712 L-Glutamate [cytosol] + 0.595297 Glycine [cytosol] + 0.154187 Glycogen [cytosol] + 0.000223 Reduced glutathione [cytosol] + 0.209121 GTP [cytosol] + 48.7529 H2O [cytosol] + 0.000223 Heme O [cytosol] + 0.092056 L-Histidine [cytosol] + 0.282306 L-Isoleucine [cytosol] + 0.18569 potassium [cytosol] + 0.437778 L-Leucine [cytosol] + 3e-06 lipoate (protein bound) [cytosol] + 0.333448 L-Lysine [cytosol] + 3.1e-05 Malonyl-CoA [cytosol] + 0.149336 L-Methionine [cytosol] + 0.008253 magnesium [cytosol] + 0.000223 5,10-Methylenetetrahydrofolate [cytosol] + 0.000658 Mn2+ [cytosol] + 7e-06 Molybdate [cytosol] + 7e-06 molybdopterin cytosine dinucleotide [cytosol] + 7e-06 molybdopterin guanine dinucleotide [cytosol] + 0.000223 Menaquinol 8 [cytosol] + 0.001787 NAD+ [cytosol] + 4.5e-05 NADH [cytosol] + 0.000112 NADP+ [cytosol] + 0.000335 NADPH [cytosol] + 0.012379 Ammonium [cytosol] + 0.000307 nickel [cytosol] + 0.012366 phosphatidylethanolamine (dihexadecanoyl, n-C16:0) [cytosol] + 0.009618 phosphatidylethanolamine (dihexadec-9enoyl, n-C16:1) [cytosol] + 0.004957 phosphatidylethanolamine (dioctadec-11-enoyl, n-C18:1) [cytosol] + 0.005707 Phosphatidylglycerol (dihexadecanoyl, n-C16:0) [cytosol] + 0.004439 Phosphatidylglycerol (dihexadec-9-enoyl, n-C16:1) [cytosol] + 0.002288 Phosphatidylglycerol (dioctadec-11-enoyl, n-C18:1) [cytosol] + 0.180021 L-Phenylalanine [cytosol] + 0.000223 Protoheme [cytosol] + 0.214798 L-Proline [cytosol] + 0.03327 Putrescine [cytosol] + 0.000223 Pyridoxal 5'-phosphate [cytosol] + 0.000223 Ubiquinol-8 [cytosol] + 0.000223 Riboflavin [cytosol] + 0.209684 L-Serine [cytosol] + 0.000223 Siroheme [cytosol] + 0.004126 Sulfate [cytosol] + 0.006744 Spermidine [cytosol] + 9.8e-05 Succinyl-CoA [cytosol] + 0.000223 5,6,7,8-Tetrahydrofolate [cytosol] + 0.000223 Thiamine diphosphate [cytosol] + 0.246506 L-Threonine [cytosol] + 0.055234 L-Tryptophan [cytosol] + 0.133993 L-Tyrosine [cytosol] + 5.5e-05 Undecaprenyl diphosphate [cytosol] + 0.140101 UTP [cytosol] + 0.411184 L-Valine [cytosol] + 0.000324 Zinc [cytosol] + 0.008151 core oligosaccharide lipid A [extracellular space] + 0.002944 cardiolipin (tetrahexadecanoyl, n-C16:0) [periplasm] + 0.00229 cardiolipin (tetrahexadec-9-enoyl, n-C16:1) [periplasm] + 0.00118 cardiolipin (tetraoctadec-11-enoyl, n-C18:1) [periplasm] + 0.001345 two linked disacharide tripeptide murein units (uncrosslinked, middle of chain) [periplasm] + 0.000605 two disacharide linked murein units, tripeptide crosslinked tetrapeptide (A2pm->D-ala) (middle of chain) [periplasm] + 0.005381 two linked disacharide tetrapeptide murein units (uncrosslinked, middle of chain) [periplasm] + 0.005448 two disacharide linked murein units, tetrapeptide corsslinked tetrapeptide (A2pm->D-ala) (middle of chain) [periplasm] + 0.000673 three disacharide linked murein units (tetrapeptide crosslinked tetrapeptide (A2pm->D-ala) & tetrapeptide corsslinked tetrapeptide (A2pm->D-ala)) (middle of chain) [periplasm] + 0.031798 phosphatidylethanolamine (dihexadecanoyl, n-C16:0) [periplasm] + 0.024732 phosphatidylethanolamine (dihexadec-9enoyl, n-C16:1) [periplasm] + 0.012747 phosphatidylethanolamine (dioctadec-11-enoyl, n-C18:1) [periplasm] + 0.004892 Phosphatidylglycerol (dihexadecanoyl, n-C16:0) [periplasm] + 0.003805 Phosphatidylglycerol (dihexadec-9-enoyl, n-C16:1) [periplasm] + 0.001961 Phosphatidylglycerol (dioctadec-11-enoyl, n-C18:1) [periplasm] → 53.95 ADP [cytosol] + 53.95 H+ [cytosol] + 53.9459 Phosphate [cytosol] + 0.749831 Diphosphate [cytosol]

2. E. coli biomass objective function (iJO1366) - core - with 53.95 GAM estimate
   0.000223 10-Formyltetrahydrofolate [cytosol] + 2.6e-05 [2Fe-2S] iron-sulfur cluster [cytosol] + 0.000223 2-Octaprenyl-6-hydroxyphenol [cytosol] + 0.00026 [4Fe-4S] iron-sulfur cluster [cytosol] + 0.513689 L-Alanine [cytosol] + 0.000223 S-Adenosyl-L-methionine [cytosol] + 0.295792 L-Arginine [cytosol] + 0.241055 L-Asparagine [cytosol] + 0.241055 L-Aspartate [cytosol] + 54.1248 ATP [cytosol] + 0.000122 bis-molybdopterin guanine dinucleotide [cytosol] + 2e-06 Biotin [cytosol] + 0.005205 Calcium [cytosol] + 0.005205 Chloride [cytosol] + 0.000576 CoA [cytosol] + 2.5e-05 Co2+ [cytosol] + 0.133508 CTP [cytosol] + 0.000709 Cu2+ [cytosol] + 0.09158 L-Cysteine [cytosol] + 0.026166 dATP [cytosol] + 0.027017 dCTP [cytosol] + 0.027017 dGTP [cytosol] + 0.026166 dTTP [cytosol] + 0.000223 FAD [cytosol] + 0.006715 Fe2+ [cytosol] + 0.007808 Fe3+ [cytosol] + 0.26316 L-Glutamine [cytosol] + 0.26316 L-Glutamate [cytosol] + 0.612638 Glycine [cytosol] + 0.215096 GTP [cytosol] + 48.6015 H2O [cytosol] + 0.094738 L-Histidine [cytosol] + 0.290529 L-Isoleucine [cytosol] + 0.195193 potassium [cytosol] + 0.450531 L-Leucine [cytosol] + 0.343161 L-Lysine [cytosol] + 0.153686 L-Methionine [cytosol] + 0.008675 magnesium [cytosol] + 0.000223 5,10-Methylenetetrahydrofolate [cytosol] + 0.000691 Mn2+ [cytosol] + 7e-06 Molybdate [cytosol] + 0.001831 NAD+ [cytosol] + 0.000447 NADP+ [cytosol] + 0.013013 Ammonium [cytosol] + 0.000323 nickel [cytosol] + 0.017868 phosphatidylethanolamine (dihexadecanoyl, n-C16:0) [cytosol] + 0.054154 phosphatidylethanolamine (dihexadec-9enoyl, n-C16:1) [cytosol] + 0.185265 L-Phenylalanine [cytosol] + 0.000223 Protoheme [cytosol] + 0.221055 L-Proline [cytosol] + 0.000223 Pyridoxal 5'-phosphate [cytosol] + 0.000223 Riboflavin [cytosol] + 0.215792 L-Serine [cytosol] + 0.000223 Siroheme [cytosol] + 0.004338 Sulfate [cytosol] + 0.000223 5,6,7,8-Tetrahydrofolate [cytosol] + 0.000223 Thiamine diphosphate [cytosol] + 0.253687 L-Threonine [cytosol] + 0.056843 L-Tryptophan [cytosol] + 0.137896 L-Tyrosine [cytosol] + 5.5e-05 Undecaprenyl diphosphate [cytosol] + 0.144104 UTP [cytosol] + 0.423162 L-Valine [cytosol] + 0.000341 Zinc [cytosol] + 0.019456 KDO(2)-lipid IV(A) [extracellular space] + 0.013894 two disacharide linked murein units, pentapeptide crosslinked tetrapeptide (A2pm->D-ala) (middle of chain) [periplasm] + 0.045946 phosphatidylethanolamine (dihexadecanoyl, n-C16:0) [periplasm] + 0.02106 phosphatidylethanolamine (dihexadec-9enoyl, n-C16:1) [periplasm] → 53.95 ADP [cytosol] + 53.95 H+ [cytosol] + 53.9457 Phosphate [cytosol] + 0.773903 Diphosphate [cytosol]

Boundary reactions, cytosol, leaves the system: p-Cresol; 5'-deoxyribose; S-Adenosyl-4-methylthio-2-oxobutanoate; (2R,4S)-2-methyl-2,3,3,4-tetrahydroxytetrahydrofuran; Oxamate.

Boundary reactions, extracellular space, leaves the system: (R)-Propane-1,2-diol; (S)-Propane-1,2-diol; 1,5-Diaminopentane; 3-Hydroxypropanoate; 4-Aminobutanoate; 5-Dehydro-D-gluconate; 5-Methylthio-D-ribose; L-alanine-D-glutamate-meso-2,6-diaminoheptanedioate; L-alanine-D-glutamate-meso-2,6-diaminoheptanedioate-D-alanine; Acetate; Acetaldehyde; 4-Amino-4-deoxy-L-arabinose modified core oligosaccharide lipid A; O-Acetyl-L-serine; Adenine; Adenosine; Agmatine; 2-Oxoglutarate; D-Alanine; L-Alanine; D-Alanyl-D-alanine; Allantoin; N-Acetyl-D-glucosamine(anhydrous)N-Acetylmuramic acid; L-Arginine; L-Asparagine; L-Aspartate; Cys-Gly; Citrate; core oligosaccharide lipid A; core oligosaccharide lipid A diphosphate; L-Cysteine; Cytidine; Dihydroxyacetone; (enterobacterial common antigen)x4 core oligosaccharide lipid A; phosphoethanolamine KDO(2)-lipid (A); Enterochelin; Ethanolamine; Ethanol; Fe-enterobactin; Formate; sn-Glycero-3-phosphoethanolamine; Glycerophosphoglycerol; D-Gluconate; L-Glutamate; Glycine; D-Glyceraldehyde; Glycerol; (R)-Glycerate; Glycerol 3-phosphate; Glycolate; Reduced glutathione; Guanine; Hydrogen sulfide; L-Histidine; L-Homoserine; Hexanoate (n-C6:0); Hypoxanthine; L-Idonate; L-Isoleucine; Indole; Inosine; KDO(2)-lipid IV(A); D-Lactate; L-Lactate; L-Leucine; KDO(2)-lipid (A); cold adapted KDO(2)-lipid (A); L-Lysine; L-Malate; Methanol; Ornithine; L-Phenylalanine; Protoheme; L-Proline; Putrescine; Pyruvate; Quinate; L-Serine; Spermidine; Succinate; L-Threonine; Thymine; Thymidine; L-Tryptophan; L-Tyrosine; Uracil; Urea; Uridine; L-Valine; Xanthine; Xanthosine.

Boundary reactions, extracellular space, enters the system: Calcium; Cob(I)alamin; Chloride; Co2+; Cu2+; D-Glucose; potassium; magnesium; Mn2+; Molybdate; Ammonium; nickel; O2; Phosphate; Sulfate; Zinc.

Boundary reactions, extracellular space, both ways: CO2; Fe2+; Fe3+; H+; H2O.

Subsystem: Exchange